Pathway: Carotenoid biosynthesis - Sphingomonas sp. So64.6b
KEGG pathway spso00906
Organism: Sphingomonas sp. So64.6b (Prokaryotes > Bacteria > Alphaproteobacteria > Sphingomonas)
Genes are placed on KEGG's reference pathway by orthology. The organism may not use every step.
Only part of this genome's gene assignments is listed here.
Class: Metabolism > Metabolism of terpenoids and polyketides

## Zeaxanthin biosynthesis, lycopene => beta-carotene => zeaxanthin (module M01045, complete in this genome)
Step 1: Lycopene <=> gamma-Carotene (R05341, EC 5.5.1.19). Catalysed by lycopene beta-cyclase: crtY (G4G27_19520).
Step 2: gamma-Carotene <=> beta-Carotene (R03824, EC 5.5.1.19). Catalysed by lycopene beta-cyclase: crtY.
Step 3: beta-Carotene => beta-Cryptoxanthin. Reaction R07558.
Step 4: beta-Cryptoxanthin => Zeaxanthin. Reaction R07559.

## Further reactions
* delta-Carotene <=> alpha-Carotene (R06962, EC 5.5.1.19). Catalysed by lycopene beta-cyclase: crtY.
* all-trans-Neurosporene <=> beta-Zeacarotene (R04801, EC 5.5.1.19). Catalysed by lycopene beta-cyclase: crtY.
* beta-Zeacarotene <=> 7,8-Dihydro-beta-carotene (R07856, EC 5.5.1.19). Catalysed by lycopene beta-cyclase: crtY.

## Modules complete in this genome
* Zeaxanthin biosynthesis, lycopene => beta-carotene => zeaxanthin (M01045)
